Thiamine Pyrophosphate Biosynthesis (PW508945)

Organism: Escherichia coli O103:H2 str. 12009
Category: Metabolic
Propagated by homology from PW002028

Description:
The biosynthesis of thiamin begins with a PRPP being degraded by reacting with a water molecule and an L-glutamine through a amidophosphoribosyl transferase resulting in the release of an L-glutamate, a diphosphate and a 5-phospho-beta-d-ribosylamine(PRA). The latter compound, PRA, is further degrade through a phosphoribosylamine glycine ligase by reacting with a glycine and an ATP. This reaction results in the release of a hydrogen ion, an ADP, a phosphate and a N1-(5-phospho-beta-d-ribosyl)glycinamide(GAR). GAR can be metabolized by two different phosphoribosylglycinamide formyltransferase. GAR reacts with a N10-formyl tetrahydrofolate, in this case 10-formyl-tetrahydrofolate mono-L-glutamate, through a phosphoribosylglycinamide formyltransferase 1 resulting in the release of a hydroge ion, a tetrahydrofolate and a N2-formyl-N1-(5-phospho-Beta-D-ribosyl)glycinamide(FGAR). On the other hand, GAR can react with a formate and an ATP molecule through a phosphoribosylglycinamide formyltransferase 2 resulting in a release of a ADP, a phosphate, a hydrogen ion and a FGAR. The FGAR compound gets degraded by interacting with a water molecule, an L-glutamine and an ATP molecule thorugh a phosphoribosylformylglycinamide synthase resulting in the release of a L-glutamate, a phosphate, an ADP molecule, a hydrogen ion and a 2-(formamido)-N1-(5-phopho-Beta-D-ribosyl)acetamidine (FGAM). This compound is further degraded by reacting with an ATP molecule through a phosphoribosylformylglycinamide cyclo-ligase resulting in the release of a phosphate, an ADP, a hydrogen ion and a 5-amino-1-(5-phospho-beta-d-ribosyl)imidazole (AIR). The AIR molecule is degraded by reacting with a S-adenosyl-L-methionine through a HMP-P synthase resulting in the release of 3 hydrogen ions, a carbon monoxide, a formate molecule, L-methionine, 5'-deoxyadenosine and 4- amino-2-methyl-5-phophomethylpyrimidine (HMP-P). This resulting compound is phosphorylated thorugh a ATP driven phosphohydroxymethylpyrimidine kinase resulting in the release of an ADP and 4-amino-2-methyl-5-diphosphomethylpyrimidine (HMP-PP). The resulting compound interacts with a thiazole tautomer and 2 hydrogen ion through a Thiamine phosphate synthase resulting in the release of a pyrophosphate, a carbon dioxide molecule and Thiamin phosphate. This compound is phosphorylated through an ATP driven thiamin monophosphate kinase resulting in a release of an ADP and a thiamin diphosphate.